Methylglyoxal Metabolism in an organism or community that the file does not name
Subsystem of CL_bin_11_pep (JianfengLiu1/Biohydrogen_GEMs_iMeta), a genome-scale metabolic model of an organism or community that the file does not name. It holds 4 reactions and 4 genes.
The model file names no subsystems; reactions are grouped by the subsystem or pathway that their identifiers have in BiGG, VMH, KEGG or MetaCyc, so a group may be only a fragment of its pathway.

1. Aminoacetone:oxygen oxidoreductase(deaminating)(flavin-containing), EC 1.4.3.21, 1.4.3.4, 1.4.3.6
   Aminoacetone + H2O + O2 => Hydrogen peroxide + Methylglyoxal + Ammonium  (cytosol)

2. Aldose reductase (methylglyoxal), EC 1.1.1.-
   H+ + Methylglyoxal + NADPH => Acetol cytosol + NADP+  (cytosol)
   Genes: CL_bin_11_GM000771 or CL_bin_11_GM001872 or CL_bin_11_GM002181

3. Lacaldehyde reductase (R-propane-1,2-diol forming), EC 1.1.1.77
   H+ + D-Lactaldehyde + NADH <=> (R)-Propane-1,2-diol + NAD+  (cytosol)
   Genes: CL_bin_11_GM000893

4. Methylglyoxal synthase, EC 4.2.3.3
   Dihydroxyacetone phosphate => Methylglyoxal + Phosphate  (cytosol)
   Genes: none (spontaneous)